Lipopolysaccharide biosynthesis in Bacillus cereus VD022
Subsystem of AGORA2 Bacillus cereus VD022, a genome-scale metabolic model of Bacillus cereus VD022, version 2.01. It holds 3 reactions and 5 genes.

reaction | equation | compartment | EC | gene rule | PMID
D-glycero-D-manno-heptose 1,7-bisphosphate phosphatase | D-Glycero-D-manno-heptose 1,7-bisphosphate + H2O → D-Glycero-D-manno-heptose 1-phosphate + phosphate | cytosol | 3.1.3.82, 3.1.3.83 | IC1_RS13590 | -
3-deoxy-manno-octulosonate cytidylyltransferase | CTP + 3-Deoxy-D-manno-2-octulosonate → CMP-3-deoxy-D-manno-octulosonate + Diphosphate | cytosol | 2.7.7.38 | IC1_RS07505 or (IC1_RS05585 or WP_000813589.1) | -
dTDP-4-dehydrorhamnose reductase, reversible | dTDP-4-dehydro-6-deoxy-L-mannose(2-) + H+ + NADPH ⇌ dTDP-L-rhamnose + NADP+ | cytosol | 1.1.1.133 | IC1_RS16155 or IC1_RS16155 | -